One subsystem of Model Exported from COBRA Toolbox (emilpaulitz/PCM), a genome-scale metabolic model of an organism or community that the file does not name: 7 reactions and 7 genes.

reaction | equation | compartment | EC | gene rule | PMID
APS reductase | 2 Glutathione + Adenosine 5-phosphosulfate + 1.40556 prot_G00335 → Adenosine 5-monophosphate + 2 H+, proton + Sulfite + Glutathione disulfide | chloroplast | 1.8.4.9 | ATBla_1_1G54930 | -
ATP sulfurylase | Adenosine 5-triphosphate + H+, proton + Sulfate + 5.67206 prot_G00720 → Diphosphate, Pyrophosphate + Adenosine 5-phosphosulfate | chloroplast | 2.7.7.4 | ATBla_1_3G32120 | -
APS reductase | 2 Glutathione + Adenosine 5-phosphosulfate + 1.43201 prot_G01200 → Adenosine 5-monophosphate + 2 H+, proton + Sulfite + Glutathione disulfide | chloroplast | 1.8.4.9 | ATBla_1_4G14530 | -
ATP sulfurylase | Adenosine 5-triphosphate + H+, proton + Sulfate + 5.7425 prot_G01011 → Diphosphate, Pyrophosphate + Adenosine 5-phosphosulfate | chloroplast | 2.7.7.4 | ATBla_1_4G21530 | -
APS reductase | 2 Glutathione + Adenosine 5-phosphosulfate + 1.40255 prot_G01197 → Adenosine 5-monophosphate + 2 H+, proton + Sulfite + Glutathione disulfide | chloroplast | 1.8.4.9 | ATBla_1_4G28850 | -
ATP sulfurylase | Adenosine 5-triphosphate + H+, proton + Sulfate + 5.76619 prot_G01554 → Diphosphate, Pyrophosphate + Adenosine 5-phosphosulfate | chloroplast | 2.7.7.4 | ATBla_1_5G42940 | -
SO3 reductase | 7 H+, proton + Sulfite + 6 Reduced ferredoxin + 1.84182 prot_G01329 → 3 H2O, water + 6 Oxidized ferredoxin + Hydrosulfide | chloroplast | 1.8.7.1 | ATBla_1_5G13440 | -

Subsystem: MetaCyc:assimilatory sulfate reduction II